One subsystem of Path2Models BMID000000141426, a genome-scale metabolic model of Shewanella denitrificans (strain OS217 / ATCC BAA-1090 / DSM 15013): 6 reactions and 7 genes.
The model assigns no subsystems; reactions are grouped by the KEGG pathway of their KEGG reaction, so a group may be only a fragment of its pathway. Arrows are two-way because the pipeline did not curate directions.

- CoA + 5-methyl-3-oxo-4-hexenoyl-CoA ⇌ acetyl-CoA(4-) + 3-methylbut-2-enoyl-CoA in the intracellular. 3-methylcrotonyl-CoA:acetyl-CoA C-acyltransferase (EC 2.3.1.16), encoded by Sden_0014 or Sden_1529.
- CoA + 7-methyl-3-oxooct-6-enoyl-CoA OK ⇌ acetyl-CoA(4-) + 5-methylhex-4-enoyl-CoA in the intracellular. 7-methyl-3-oxo-6-octenoyl-CoA:acetyl-CoA C-acyltransferase (EC 2.3.1.-, 2.3.1.16), encoded by Sden_0014 or Sden_1529.
- FADH2 + (2E)-5-methylhexa-2,4-dienoyl-CoA ⇌ 5-methylhex-4-enoyl-CoA + FAD in the intracellular. R08092 (EC 1.3.99.-), encoded by Sden_1761 or Sden_2115.
- H(+) + NADH(2-) + 5-methyl-3-oxo-4-hexenoyl-CoA ⇌ 3-hydroxy-5-methylhex-4-enoyl-CoA + NAD(+) in the intracellular. 3-hydroxy-5-methylhex-4-enoyl-CoA:NAD+ oxidoreductase (EC 1.1.1.35), encoded by Sden_0015 or Sden_1530.
- H2O + (2E)-5-methylhexa-2,4-dienoyl-CoA ⇌ 3-hydroxy-5-methylhex-4-enoyl-CoA in the intracellular. 3-hydroxy-5-methylhex-4-enoyl-CoA hydro-lyase (EC 4.2.1.-, 4.2.1.17), encoded by Sden_0015 or Sden_1530.
- 4 H(+) + acetate + 7-methyl-3-oxooct-6-enoyl-CoA OK ⇌ 4 H(+) + 3-hydroxy-3-(4-methylpent-3-en-1-yl)glutaryl-CoA(5-) in the intracellular. 3-hydroxy-3-(4-methylpent-3-en-1-yl)glutaryl-CoA acetate-lyase (7-methyl-3-oxooct-6-enoyl-CoA-forming) (EC 4.1.3.26, 4.1.3.4), encoded by Sden_2250.

Genes: Sden_0014, Sden_1529, Sden_0015, Sden_1530, Sden_1761, Sden_2115, Sden_2250

Subsystem: Geraniol degradation